Respiration in Pseudomonas aeruginosa MSH 10
Subsystem of AGORA2 Pseudomonas aeruginosa MSH 10, a genome-scale metabolic model of Pseudomonas aeruginosa MSH 10, version 2.01. It holds 30 reactions and 33 genes.
Reactions are grouped by the subsystem they have in other AGORA2 strains.

1. ATP synthase (four protons for one ATP), periplasmatic
   ADP [cytoplasm] + 4 H+ [periplasm] + phosphate [cytoplasm] → ATP [cytoplasm] + H2O [cytoplasm] + 3 H+ [cytoplasm]

2. cytochrome-c oxidase (2 protons), EC 1.9.3.1
   2 Ferrocytochrome C + 2 H+ + 0.5 O2 → 2 Ferricytochrome c + H2O  (cytoplasm)
   Genes: L346_RS28355 or L346_RS21315 or L346_RS21290 or L346_RS28350 or L346_RS21285 or L346_RS21310 or L346_RS21280 or L346_RS21305 or L346_RS07525 or L346_RS19435 or L346_RS21275 or L346_RS28340 or WP_031627669.1

3. cytochrome-c oxidase (H+/e- = 2), periplasmatic
   2 Ferrocytochrome C [cytoplasm] + 6 H+ [cytoplasm] + 0.5 O2 [cytoplasm] → 2 Ferricytochrome c [cytoplasm] + H2O [cytoplasm] + 4 H+ [periplasm]

4. cytochrome oxidase bd (ubiquinol-8: 2 protons), periplasmatic
   2 H+ [cytoplasm] + 0.5 O2 [cytoplasm] + Ubiquinol-8 [cytoplasm] → H2O [cytoplasm] + 2 H+ [periplasm] + Ubiquinone-8 [cytoplasm]

5. formate dehydrogenase (quinone-8: 2 protons), periplasmatic
   Formate [cytoplasm] + 3 H+ [cytoplasm] + Ubiquinone-8 [cytoplasm] → CO2 [cytoplasm] + 2 H+ [periplasm] + Ubiquinol-8 [cytoplasm]

6. FMNH2-dependent monooxygenase, EC 1.14.14.5
   Reduced FMN + Isethionic acid + O2 → FMN + glycolaldehyde + H2O + H+ + Sulfite  (cytoplasm)
   Genes: L346_RS15630 or WP_010791759.1 or L346_RS10860 or L346_RS16955 or WP_003097607.1 or WP_003091910.1 or L346_RS15620

7. FMNH2-dependent monooxygenase (methanesulfonate), EC 1.14.14.34, 1.14.14.5, 1.14.14.
   Reduced FMN + methanesulfonate + O2 → formaldehyde + FMN + H2O + H+ + Sulfite  (cytoplasm)
   Genes: L346_RS15620 or WP_003091910.1 or L346_RS15630 or WP_010791759.1 or L346_RS16955 or WP_003097607.1 or L346_RS10860

8. FMNH2-dependent monooxygenase (ethanesulfonate)
   ethanesulfonate + Reduced FMN + O2 → Acetaldehyde + FMN + H2O + H+ + Sulfite  (cytoplasm)
   Genes: L346_RS16955 or WP_003097607.1 or L346_RS10860 or L346_RS15630 or WP_010791759.1 or L346_RS15620 or WP_003091910.1

9. FMNH2-dependent monooxygenase (butanesulfonate), EC 1.14.14.5
   butanesulfonate + Reduced FMN + O2 → Butanal + FMN + H2O + H+ + Sulfite  (cytoplasm)
   Genes: L346_RS15620 or WP_003091910.1 or WP_010791759.1 or L346_RS15630 or L346_RS16955 or WP_003097607.1 or L346_RS10860

10. FMN-dependent monooxygenase (hexanesulfonate)
   Reduced FMN + hexanesulfonate + O2 → FMN + H2O + H+ + hexanal + Sulfite  (cytoplasm)
   Genes: L346_RS15620 or WP_003091910.1 or L346_RS15630 or WP_010791759.1 or WP_003097607.1 or L346_RS16955 or L346_RS10860

11. FMNH2-dependent monooxygenase (sulfoacetate)
   Reduced FMN + O2 + sulfoacetate → FMN + glyoxylate + H2O + H+ + Sulfite  (cytoplasm)
   Genes: L346_RS10860 or L346_RS16955 or WP_003097607.1 or WP_010791759.1 or L346_RS15630 or WP_003091910.1 or L346_RS15620

12. Fe2 NAD oxidoreductase
   2 Fe2+ + H+ + NAD+ ⇌ 2 Fe3+ + NADH  (cytoplasm)
   Genes: L346_RS24160

13. flavin reductase (NAD), EC 1.5.1.36, 1.5.1.41
   H+ + NADH + Riboflavin → NAD+ + Reduced riboflavin  (cytoplasm)
   Genes: L346_RS20070

14. ferredoxin oxidoreductase, EC 1.18.1.2
   Reduced ferredoxin + NADP+ ⇌ Oxidized ferredoxin + H+ + NADPH  (cytoplasm)
   Genes: WP_009875820.1 or WP_003091832.1 or L346_RS11110 or L346_RS33890

15. hydrogenase (ubiquinone-8: 2 protons), periplasmatic
   Hydrogen [cytoplasm] + 2 H+ [cytoplasm] + Ubiquinone-8 [cytoplasm] → 2 H+ [periplasm] + Ubiquinol-8 [cytoplasm]

16. NADH dehydrogenase (ubiquinone-8 ), EC 1.6.5.3
   H+ + NADH + Ubiquinone-8 → NAD+ + Ubiquinol-8  (cytoplasm)
   Genes: L346_RS34730 or WP_003112837.1 or L346_RS15160

17. NADH dehydrogenase (ubiquinone-8 & 3.5 protons), periplasmatic
   4.5 H+ [cytoplasm] + NADH [cytoplasm] + Ubiquinone-8 [cytoplasm] → 3.5 H+ [periplasm] + NAD+ [cytoplasm] + Ubiquinol-8 [cytoplasm]

18. Nitrate reductase (Ubiquinol-8), periplasmatic
   2 H+ [cytoplasm] + Nitrate [cytoplasm] + Ubiquinol-8 [cytoplasm] → H2O [cytoplasm] + 2 H+ [periplasm] + Nitrite [cytoplasm] + Ubiquinone-8 [cytoplasm]

19. nitrite Reductase (NADH), EC 1.7.1.15
   5 H+ + 3 NADH + Nitrite → 2 H2O + 3 NAD+ + Ammonium  (cytoplasm)
   Genes: 1331059.3.2770_49.peg or 1331059.3.2771_52.peg

20. Nitrite reductase (NADP), EC 1.7.1.4
   5 H+ + 3 NADPH + Nitrite → 2 H2O + 3 NADP+ + Ammonium  (cytoplasm)
   Genes: 1331059.3.2770_49.peg or 1331059.3.2771_52.peg

21. Respiratory nitrate reductase, periplasmic (Ubiquinol), periplasmatic
   Nitrate [periplasm] + Ubiquinol-8 [cytoplasm] → H2O [periplasm] + Nitrite [periplasm] + Ubiquinone-8 [cytoplasm]

22. sn-glycerol 3-phosphate:quinone oxidoreductase
   Glycerol 3-phosphate + Chinone ⇌ Dihydroxyacetone phosphate + Hydroquinone  (cytoplasm)
   Genes: WP_003098460.1 or L346_RS31840

23. Cytochrome oxidase, proton pump (Menaquinol), periplasmatic
   4 H+ [cytoplasm] + Menaquinol 8 [cytoplasm] + 0.5 O2 [cytoplasm] → H2O [cytoplasm] + 4 H+ [periplasm] + Menaquinone 8 [cytoplasm]

24. NADH dehydrogenase (menaquinone-8 & 0 protons), EC 1.6.5.3
   H+ + Menaquinone 8 + NADH → Menaquinol 8 + NAD+  (cytoplasm)
   Genes: L346_RS34730 or WP_003112837.1 or L346_RS15160

25. cytochrome oxidase bd (menaquinol-8: 2 protons), periplasmatic
   2 H+ [cytoplasm] + Menaquinol 8 [cytoplasm] + 0.5 O2 [cytoplasm] → H2O [cytoplasm] + 2 H+ [periplasm] + Menaquinone 8 [cytoplasm]

26. Nitrate reductase (Menaquinol-8), periplasmatic
   2 H+ [cytoplasm] + Menaquinol 8 [cytoplasm] + Nitrate [cytoplasm] → H2O [cytoplasm] + 2 H+ [periplasm] + Menaquinone 8 [cytoplasm] + Nitrite [cytoplasm]

27. Respiratory nitrate reductase, periplasmic (Menaquinol), periplasmatic
   Menaquinol 8 [cytoplasm] + Nitrate [periplasm] → H2O [periplasm] + Menaquinone 8 [cytoplasm] + Nitrite [periplasm]

28. Trimethylamine N-oxide reductase (menaquinol 8), EC 1.6.6.9
   H+ + Menaquinol 8 + Trimethylamine N-oxide → H2O + Menaquinone 8 + trimethylamine  (cytoplasm)

29. NADH dehydrogenase (demethylmenaquinone-8 & 0 protons), EC 1.6.5.3
   2-Demethylmenaquinone 8 + H+ + NADH → 2-Demethylmenaquinol 8 + NAD+  (cytoplasm)
   Genes: L346_RS15160 or L346_RS34730 or WP_003112837.1

30. Trimethylamine N-oxide reductase (demethylmenaquinol 8), EC 1.6.6.9
   2-Demethylmenaquinol 8 + H+ + Trimethylamine N-oxide → 2-Demethylmenaquinone 8 + H2O + trimethylamine  (cytoplasm)

Genes: L346_RS28355, L346_RS21315, L346_RS21290, L346_RS28350, L346_RS21285, L346_RS21310, L346_RS21280, L346_RS21305, L346_RS07525, L346_RS19435, L346_RS21275, L346_RS28340, WP_031627669.1, L346_RS15630, WP_010791759.1, L346_RS10860, L346_RS16955, WP_003097607.1, WP_003091910.1, L346_RS15620, L346_RS24160, L346_RS20070, WP_009875820.1, WP_003091832.1, L346_RS11110, L346_RS33890, L346_RS34730, WP_003112837.1, L346_RS15160, 1331059.3.2770_49.peg, 1331059.3.2771_52.peg, WP_003098460.1, L346_RS31840